One subsystem of iCN718 strain model 470.2913, a genome-scale metabolic model of Acinetobacter baumannii strain 470.2913: 7 reactions and 10 genes.

reaction | equation | compartment | EC | gene rule | PMID
D-Glyceraldehyde dehydrogenase | D-Glyceraldehyde + H2O + Nicotinamide adenine dinucleotide <=> (R)-Glycerate + 2 H+ + Nicotinamide adenine dinucleotide - reduced | cytosol | 1.2.1.3 | ABAYE1028 or ABAYE1460 or ABAYE2333 or ABAYE2837 | -
Glycerate kinase | ATP C10H12N5O13P3 + (R)-Glycerate <=> 3-Phospho-D-glycerate + ADP C10H12N5O10P2 + H+ | cytosol | 2.7.1.31 | ABAYE0849 | -
Glycerol kinase | ATP C10H12N5O13P3 + Glycerol => ADP C10H12N5O10P2 + Glycerol 3-phosphate + H+ | cytosol | 2.7.1.30 | ABAYE0816 | -
G3PA | Acetyl-CoA + Glycerol 3-phosphate => 1-acyl-sn-glycerol 3-phosphate + Coenzyme A | cytosol | - | ABAYE0397 | -
TRILIP | Triacylglycerol => 1,2-Diacyl-sn-glycerol (dihexadecanoyl, n-C16:0) + 0.041 Beta hydroxy dodecanoic acid + 0.015 Decanoic acid + 0.048 Dodecanoic acid + 0.017 Heptadecanoic acid + 0.016 Heptadecenoic acid + 0.281 Hexadecanoic acid + 0.192 Hexadecenoic acid + 0.008 Octadecanoic acid + 0.375 Octadecenoic acid + 0.003 Pentadecanoic acid + 0.003 Tetradecanoic acid | cytosol | - | ABAYE0325 or ABAYE2810 | -
DILIP | 1,2-Diacyl-sn-glycerol (dihexadecanoyl, n-C16:0) => Acylglycerol + 0.041 Beta hydroxy dodecanoic acid + 0.015 Decanoic acid + 0.048 Dodecanoic acid + 0.017 Heptadecanoic acid + 0.016 Heptadecenoic acid + 0.281 Hexadecanoic acid + 0.192 Hexadecenoic acid + 0.008 Octadecanoic acid + 0.375 Octadecenoic acid + 0.003 Pentadecanoic acid + 0.003 Tetradecanoic acid | cytosol | - | ABAYE0325 or ABAYE2810 | -
BIWLIP | Coenzyme A + Triacylglycerol => 1,2-Diacyl-sn-glycerol (dihexadecanoyl, n-C16:0) + 0.041 Beta hydroxy dodecanoic acid + 0.015 Decanoic acid + 0.048 Dodecanoic acid + 0.017 Heptadecanoic acid + 0.016 Heptadecenoic acid + 0.281 Hexadecanoic acid + 0.192 Hexadecenoic acid + 0.008 Octadecanoic acid + 0.375 Octadecenoic acid + 0.003 Pentadecanoic acid + 0.003 Tetradecanoic acid | cytosol | - | ABAYE0708 | -

Genes: ABAYE0849, ABAYE1028, ABAYE1460, ABAYE2333, ABAYE2837, ABAYE0816, ABAYE0325, ABAYE2810, ABAYE0708, ABAYE0397

Subsystem: Glycerolipid metabolism